Path2Models BMID000000140492: Isoquinoline alkaloid biosynthesis
Organism: Prochlorococcus marinus (strain MIT 9313)
2 reactions and 2 genes.
The model assigns no subsystems; reactions are grouped by the KEGG pathway of their KEGG reaction, so a group may be only a fragment of its pathway. Arrows are two-way because the pipeline did not curate directions.

- 2-oxoglutarate + L-tyrosine zwitterion <-> 3-(4-hydroxyphenyl)pyruvate + L-glutamate in the intracellular. L-tyrosine:2-oxoglutarate aminotransferase (EC 2.6.1.1, 2.6.1.5, 2.6.1.57, 2.6.1.9), encoded by PMT0779 or PMT2069.
- H(+) + H2O + dioxygen + L-tyrosine zwitterion <-> H(+) + NH4(+) + 3-(4-hydroxyphenyl)pyruvate + hydrogen peroxide in the intracellular. L-Tyrosine:oxygen oxidoreductase (deaminating) (EC 1.4.3.2), encoded by PMT0779 or PMT2069.

Genes: PMT0779, PMT2069